Cardiolipin Biosynthesis CL(18:1(11Z)/18:1(11Z)/20:0/22:1(13Z)) (SMP0081771, PW082787)

Organism: Arabidopsis thaliana
Category: Metabolite Pathway / Metabolic

Description
Cardiolipin (CL) is an important component of the inner mitochondrial membrane, and it is essential for the optimal function of numerous enzymes that are involved in mitochondrial energy metabolism (Wikipedia). Cardiolipin biosynthesis occurs mainly in the mitochondria. All membrane-localized enzymes are coloured dark green in the image. First, dihydroxyacetone phosphate (or glycerone phosphate) from glycolysis is used by the chloroplastic enzyme glycerol-3-phosphate dehydrogenase [NAD(+)] to synthesize sn-glycerol 3-phosphate. Second, the mitochondrial enzyme glycerol-3-phosphate acyltransferase esterifies an acyl-group to the sn-1 position of sn-glycerol 3-phosphate to form 1-acyl-sn-glycerol 3-phosphate (lysophosphatidic acid or LPA). Third, the enzyme 1-acyl-sn-glycerol-3-phosphate acyltransferase converts LPA into phosphatidic acid (PA or 1,2-diacyl-sn-glycerol 3-phosphate) by esterifying an acyl-group to the sn-2 position of the glycerol backbone. PA is then transferred to the inner mitochondrial membrane to continue cardiolipin synthesis. Fourth, magnesium-dependent phosphatidate cytidylyltransferase catalyzes the conversion of PA into CDP-diacylglycerol. Fifth, CDP-diacylglycerol--glycerol-3-phosphate 3-phosphatidyltransferase synthesizes phosphatidylglycerophosphate (PGP). Sixth, phosphatidylglycerophosphatase and protein-tyrosine phosphatase dephosphorylates PGP to form phosphatidylglycerol (PG). Last, cardiolipin synthase catalyzes the synthesis of cardiolipin by transferring a phosphatidyl group from a second CDP-diacylglycerol to PG. It requires a divalent metal cation cofactor.

Proteins
Cardiolipin synthase (CMP-forming), mitochondrial (CLS, Q93YW7); Phosphatidate cytidylyltransferase 1 (CDS1, O04928); 1-acyl-sn-glycerol-3-phosphate acyltransferase 3 (LPAT3, Q9SYC8); Putative dual specificity protein phosphatase DSP8 (AT2G35680, Q9ZQP1); glycerol-3-phosphate acyltransferase 1 (GPAT1, Q9SHJ5); CDP-diacylglycerol--glycerol-3-phosphate 3-phosphatidyltransferase 1, chloroplastic (PGP1, O80952); Glycerol-3-phosphate dehydrogenase [NAD(+)] 1, chloroplastic (DHAPRD, Q9SCX9)

Metabolites
CDP-DG(18:1(11Z)/18:1(11Z)); CDP-DG(20:0/22:1(13Z)); CL(18:1(11Z)/18:1(11Z)/20:0/22:1(13Z)); Coenzyme A; Cytidine monophosphate; Cytidine triphosphate; Dihydroxyacetone phosphate; Glycerol 3-phosphate; Hydrogen Ion; LPA(18:1(11Z)/0:0); NAD; NADH; PA(18:1(11Z)/18:1(11Z)); PG(18:1(11Z)/18:1(11Z)); PGP(18:1(11Z)/18:1(11Z)); Phosphate; Pyrophosphate; Water; cis-Vaccenoyl-CoA

Reactions
1. NADH + Dihydroxyacetone phosphate + Hydrogen Ion => NAD + Glycerol 3-phosphate; catalyst: Glycerol-3-phosphate dehydrogenase [NAD(+)], chloroplastic (DHAPRD)
2. Glycerol 3-phosphate + cis-Vaccenoyl-CoA => Coenzyme A + LPA(18:1(11Z)/0:0); catalyst: glycerol-3-phosphate acyltransferase 1 (GPAT1)
3. LPA(18:1(11Z)/0:0) + cis-Vaccenoyl-CoA => Coenzyme A + PA(18:1(11Z)/18:1(11Z)); catalyst: 1-acyl-sn-glycerol-3-phosphate acyltransferase 3 (LPAT3)
4. Transport: PA(18:1(11Z)/18:1(11Z)) [Mitochondrial Outer Membrane] => PA(18:1(11Z)/18:1(11Z)) [Mitochondrial Inner Membrane]
5. Cytidine triphosphate + PA(18:1(11Z)/18:1(11Z)) => Pyrophosphate + CDP-DG(18:1(11Z)/18:1(11Z)); catalyst: Phosphatidate cytidylyltransferase 1 (CDS1); EC 2.7.7.41
6. CDP-DG(18:1(11Z)/18:1(11Z)) + Glycerol 3-phosphate => Cytidine monophosphate + PGP(18:1(11Z)/18:1(11Z)); catalyst: CDP-diacylglycerol--glycerol-3-phosphate 3-phosphatidyltransferase 1, chloroplastic (PGP1); EC 2.7.8.5
7. Water + PGP(18:1(11Z)/18:1(11Z)) => Phosphate + PG(18:1(11Z)/18:1(11Z)); catalyst: Putative dual specificity protein phosphatase DSP8 (AT2G35680)
8. CDP-DG(20:0/22:1(13Z)) + PG(18:1(11Z)/18:1(11Z)) => Cytidine monophosphate + CL(18:1(11Z)/18:1(11Z)/20:0/22:1(13Z)); catalyst: Cardiolipin synthase (CMP-forming), mitochondrial (CLS)

Linked pathways
Glycolysis via Dihydroxyacetone phosphate

References
PMID 22409430, PMID 22303259, PMID 9628582, PMID 27862469, PMID 14593172, PMID 12897259, PMID 11130712, PMID 14993207, PMID 9085581, PMID 12068104, PMID 10617197